Carbon metabolism - Actinoalloteichus hymeniacidonis
KEGG pathway ahm01200
Organism: Actinoalloteichus hymeniacidonis (Prokaryotes > Bacteria > Actinomycetota > Actinoalloteichus)
Derived from the reference map by orthology, which does not show that the pathway is active here.
Class: Pathway map

## Pentose phosphate pathway (Pentose phosphate cycle) (module M00004, complete in this genome)
1) beta-D-Glucose 6-phosphate => D-Glucono-1,5-lactone 6-phosphate. beta-D-Glucose 6-phosphate + NADP+ <=> D-Glucono-1,5-lactone 6-phosphate + NADPH + H+ (R02736, EC 1.1.1.363, 1.1.1.49). Catalysed by glucose-6-phosphate 1-dehydrogenase: TL08_11685. Alternatively: beta-D-Glucose 6-phosphate + NAD+ <=> D-Glucono-1,5-lactone 6-phosphate + NADH + H+ (R10907, EC 1.1.1.363). Catalysed by glucose-6-phosphate 1-dehydrogenase: TL08_11685.
2) D-Glucono-1,5-lactone 6-phosphate => 6-Phospho-D-gluconate. D-Glucono-1,5-lactone 6-phosphate + H2O <=> 6-Phospho-D-gluconate (R02035, EC 3.1.1.31). Catalysed by 6-phosphogluconolactonase: TL08_11675; 6-phosphogluconolactonase: TL08_16910.
3) 6-Phospho-D-gluconate => D-Ribulose 5-phosphate. 6-Phospho-D-gluconate + NADP+ <=> D-Ribulose 5-phosphate + CO2 + NADPH + H+ (R01528, EC 1.1.1.44). Catalysed by 6-phosphogluconate dehydrogenase: TL08_00015, TL08_17845. Alternatively: 6-Phospho-D-gluconate + NAD+ <=> D-Ribulose 5-phosphate + CO2 + NADH + H+ (R10221, EC 1.1.1.343). Catalysed by 6-phosphogluconate dehydrogenase: TL08_00015, TL08_17845.
4) D-Ribulose 5-phosphate <=> D-Xylulose 5-phosphate (R01529, EC 5.1.3.1). Catalysed by ribulose-phosphate 3-epimerase: TL08_11575.
5) From the product of step 3: D-Ribulose 5-phosphate <=> D-Ribose 5-phosphate. D-Ribose 5-phosphate <=> D-Ribulose 5-phosphate (R01056, EC 5.3.1.6). Catalysed by ribose 5-phosphate isomerase B: TL08_07950.
6) D-Ribose 5-phosphate + D-Xylulose 5-phosphate <=> Sedoheptulose 7-phosphate + D-Glyceraldehyde 3-phosphate. Sedoheptulose 7-phosphate + D-Glyceraldehyde 3-phosphate <=> D-Ribose 5-phosphate + D-Xylulose 5-phosphate (R01641, EC 2.2.1.1). Catalysed by transketolase: TL08_11700, TL08_15355.
7) Sedoheptulose 7-phosphate + D-Glyceraldehyde 3-phosphate <=> D-Erythrose 4-phosphate + D-Fructose 6-phosphate (R08575, EC 2.2.1.2). Catalysed by transaldolase: TL08_11695.
8) D-Erythrose 4-phosphate + D-Xylulose 5-phosphate <=> D-Fructose 6-phosphate + D-Glyceraldehyde 3-phosphate. D-Fructose 6-phosphate + D-Glyceraldehyde 3-phosphate <=> D-Erythrose 4-phosphate + D-Xylulose 5-phosphate (R01067, EC 2.2.1.1). Catalysed by transketolase: TL08_11700, TL08_15355.
9) D-Fructose 6-phosphate <=> alpha-D-Glucose 6-phosphate. alpha-D-Glucose 6-phosphate <=> D-Fructose 6-phosphate (R13199, EC 5.3.1.9). Catalysed by glucose-6-phosphate isomerase: TL08_11690.
10) alpha-D-Glucose 6-phosphate <=> beta-D-Glucose 6-phosphate (R02739, EC 5.3.1.9). Catalysed by glucose-6-phosphate isomerase: TL08_11690.

## Glycolysis (Embden-Meyerhof pathway), glucose => pyruvate (module M00001, complete in this genome)
1) alpha-D-Glucose => alpha-D-Glucose 6-phosphate. ATP + alpha-D-Glucose <=> ADP + alpha-D-Glucose 6-phosphate (R01786, EC 2.7.1.2). Catalysed by glucokinase: TL08_08835, TL08_21680, TL08_26220. Alternatively: Polyphosphate + alpha-D-Glucose <=> Polyphosphate + alpha-D-Glucose 6-phosphate (R02189, EC 2.7.1.63). Catalysed by polyphosphate glucokinase: TL08_08385.
2) alpha-D-Glucose 6-phosphate <=> D-Fructose 6-phosphate. Reaction R13199 (TL08_11690), as in step 9 of module M00004.
3) D-Fructose 6-phosphate => D-Fructose 1,6-bisphosphate. ATP + D-Fructose 6-phosphate <=> ADP + D-Fructose 1,6-bisphosphate (R00756, EC 2.7.1.11). Catalysed by ATP-dependent phosphofructokinase / diphosphate-dependent phosphofructokinase: TL08_21655.
4) D-Fructose 1,6-bisphosphate <=> Glycerone phosphate + D-Glyceraldehyde 3-phosphate (R01068, EC 4.1.2.13). Catalysed by fructose-bisphosphate aldolase, class II: TL08_16735, TL08_26195.
5) Glycerone phosphate <=> D-Glyceraldehyde 3-phosphate. D-Glyceraldehyde 3-phosphate <=> Glycerone phosphate (R01015, EC 5.3.1.1). Catalysed by triosephosphate isomerase (TIM): TL08_11635.
6) D-Glyceraldehyde 3-phosphate <=> 3-Phospho-D-glyceroyl phosphate. D-Glyceraldehyde 3-phosphate + Orthophosphate + NAD+ <=> 3-Phospho-D-glyceroyl phosphate + NADH + H+ (R01061, EC 1.2.1.12). Catalysed by glyceraldehyde 3-phosphate dehydrogenase (phosphorylating): TL08_11625.
7) 3-Phospho-D-glyceroyl phosphate <=> 3-Phospho-D-glycerate. ATP + 3-Phospho-D-glycerate <=> ADP + 3-Phospho-D-glyceroyl phosphate (R01512, EC 2.7.2.3). Catalysed by phosphoglycerate kinase: TL08_11630.
8) 3-Phospho-D-glycerate <=> 2-Phospho-D-glycerate. 2-Phospho-D-glycerate <=> 3-Phospho-D-glycerate (R01518, EC 5.4.2.11). Catalysed by 2,3-bisphosphoglycerate-dependent phosphoglycerate mutase: TL08_02290.
9) 2-Phospho-D-glycerate <=> Phosphoenolpyruvate. 2-Phospho-D-glycerate <=> Phosphoenolpyruvate + H2O (R00658, EC 4.2.1.11). Catalysed by enolase 1/2/3: TL08_03770.
10) Phosphoenolpyruvate => Pyruvate. ATP + Pyruvate <=> ADP + Phosphoenolpyruvate (R00200, EC 2.7.1.40). Catalysed by pyruvate kinase: TL08_17860.

## Citrate cycle (TCA cycle, Krebs cycle) (module M00009, complete in this genome)
1) Acetyl-CoA + Oxaloacetate <=> Citrate. Citrate + CoA <=> Acetyl-CoA + H2O + Oxaloacetate (R00351, EC 2.3.3.1). Catalysed by citrate synthase: TL08_13225, TL08_13230, TL08_25105.
2) Citrate => Isocitrate. Citrate <=> cis-Aconitate + H2O (R01325, EC 4.2.1.3). Catalysed by aconitate hydratase A / 2-methylisocitrate dehydratase: TL08_10835. Then: Isocitrate <=> cis-Aconitate + H2O (R01900, EC 4.2.1.3). Catalysed by aconitate hydratase A / 2-methylisocitrate dehydratase: TL08_10835. Alternatively: Citrate <=> Isocitrate (R01324, EC 4.2.1.3). Catalysed by aconitate hydratase A / 2-methylisocitrate dehydratase: TL08_10835.
3) Isocitrate => 2-Oxoglutarate. Isocitrate + NADP+ <=> Oxalosuccinate + NADPH + H+ (R01899, EC 1.1.1.42). Catalysed by isocitrate dehydrogenase: TL08_24485. Then: Oxalosuccinate <=> 2-Oxoglutarate + CO2 (R00268, EC 1.1.1.42). Catalysed by isocitrate dehydrogenase: TL08_24485. Alternatively: Isocitrate + NADP+ <=> 2-Oxoglutarate + CO2 + NADPH + H+ (R00267, EC 1.1.1.42). Catalysed by isocitrate dehydrogenase: TL08_24485.
4) 2-Oxoglutarate + Enzyme N6-(lipoyl)lysine => [Dihydrolipoyllysine-residue succinyltransferase] S-succinyldihydrolipoyllysine. 2-Oxoglutarate + Thiamin diphosphate <=> 3-Carboxy-1-hydroxypropyl-ThPP + CO2 (R00621, EC 1.2.4.2). Catalysed by multifunctional 2-oxoglutarate metabolism enzyme: TL08_23010. Then: 3-Carboxy-1-hydroxypropyl-ThPP + Enzyme N6-(lipoyl)lysine <=> [Dihydrolipoyllysine-residue succinyltransferase] S-succinyldihydrolipoyllysine + Thiamin diphosphate (R03316, EC 1.2.4.2). Catalysed by multifunctional 2-oxoglutarate metabolism enzyme: TL08_23010. Alternatively: 2-Oxoglutarate + Enzyme N6-(lipoyl)lysine <=> [Dihydrolipoyllysine-residue succinyltransferase] S-succinyldihydrolipoyllysine + CO2 (R01700, EC 1.2.4.2). Catalysed by multifunctional 2-oxoglutarate metabolism enzyme: TL08_23010.
5) [Dihydrolipoyllysine-residue succinyltransferase] S-succinyldihydrolipoyllysine => Succinyl-CoA + Enzyme N6-(dihydrolipoyl)lysine. Succinyl-CoA + Enzyme N6-(dihydrolipoyl)lysine <=> CoA + [Dihydrolipoyllysine-residue succinyltransferase] S-succinyldihydrolipoyllysine (R02570, EC 2.3.1.61). Catalysed by multifunctional 2-oxoglutarate metabolism enzyme: TL08_23010.
6) Enzyme N6-(dihydrolipoyl)lysine => Enzyme N6-(lipoyl)lysine. Enzyme N6-(dihydrolipoyl)lysine + NAD+ <=> Enzyme N6-(lipoyl)lysine + NADH + H+ (R07618, EC 1.8.1.4). Catalysed by dihydrolipoyl dehydrogenase: TL08_06395, TL08_21865.
  Alternative to steps 4-5: 2-Oxoglutarate <=> Succinyl-CoA. 2 Reduced ferredoxin + Succinyl-CoA + CO2 + 2 H+ <=> 2 Oxidized ferredoxin + 2-Oxoglutarate + CoA (R01197, EC 1.2.7.11, 1.2.7.3). Catalysed by 2-oxoglutarate/2-oxoacid ferredoxin oxidoreductase subunit alpha: TL08_02695; 2-oxoglutarate/2-oxoacid ferredoxin oxidoreductase subunit beta: TL08_02690.
7) Succinyl-CoA <=> Succinate. ATP + Succinate + CoA <=> ADP + Orthophosphate + Succinyl-CoA (R00405, EC 6.2.1.5). Catalysed by succinyl-CoA synthetase alpha subunit: TL08_24590; succinyl-CoA synthetase beta subunit: TL08_24595.
8) Succinate <=> Fumarate. Quinone + Succinate <=> Hydroquinone + Fumarate (R02164, EC 1.3.5.1). Catalysed by succinate dehydrogenase flavoprotein subunit: TL08_24435; succinate dehydrogenase iron-sulfur subunit: TL08_24440; succinate dehydrogenase cytochrome b subunit: TL08_24425; succinate dehydrogenase membrane anchor subunit: TL08_24430.
9) Fumarate <=> (S)-Malate. (S)-Malate <=> Fumarate + H2O (R01082, EC 4.2.1.2). Catalysed by fumarate hydratase, class II: TL08_04150.
10) (S)-Malate => Oxaloacetate. (S)-Malate + NAD+ <=> Oxaloacetate + NADH + H+ (R00342, EC 1.1.1.37). Catalysed by malate dehydrogenase: TL08_24505. Alternatively: (S)-Malate + Quinone <=> Oxaloacetate + Hydroquinone (R00361, EC 1.1.5.4). Catalysed by malate dehydrogenase (quinone): TL08_16160.

## Glyoxylate cycle (module M00012, complete in this genome)
1) Acetyl-CoA + Oxaloacetate <=> Citrate. Reaction R00351 (TL08_13225, TL08_13230, TL08_25105), as in step 1 of module M00009.
2) Citrate => cis-Aconitate. Reaction R01325 (TL08_10835), as in step 2 of module M00009.
3) cis-Aconitate => Isocitrate. Reaction R01900 (TL08_10835), as in step 2 of module M00009.
4) Isocitrate => Glyoxylate. Isocitrate <=> Succinate + Glyoxylate (R00479, EC 4.1.3.1). Catalysed by isocitrate/methylisocitrate lyase: TL08_04325.
5) Acetyl-CoA + Glyoxylate <=> (S)-Malate. (S)-Malate + CoA <=> Acetyl-CoA + H2O + Glyoxylate (R00472, EC 2.3.3.9). Catalysed by malate synthase: TL08_16270, TL08_24835.
6) (S)-Malate <=> Oxaloacetate. Reaction R00342 (TL08_24505), as in step 10 of module M00009.

## Entner-Doudoroff pathway, glucose-6P => glyceraldehyde-3P + pyruvate (module M00008, complete in this genome)
1) beta-D-Glucose 6-phosphate => D-Glucono-1,5-lactone 6-phosphate. Reaction R02736 (TL08_11685), as in step 1 of module M00004.
2) D-Glucono-1,5-lactone 6-phosphate => 6-Phospho-D-gluconate. Reaction R02035 (TL08_11675, TL08_16910), as in step 2 of module M00004.
3) 6-Phospho-D-gluconate => 2-Dehydro-3-deoxy-6-phospho-D-gluconate. 6-Phospho-D-gluconate <=> 2-Dehydro-3-deoxy-6-phospho-D-gluconate + H2O (R02036, EC 4.2.1.12). Catalysed by phosphogluconate dehydratase: TL08_08500.
4) 2-Dehydro-3-deoxy-6-phospho-D-gluconate <=> D-Glyceraldehyde 3-phosphate + Pyruvate (R05605, EC 4.1.2.14). Catalysed by 2-dehydro-3-deoxyphosphogluconate aldolase / (4S)-4-hydroxy-2-oxoglutarate aldolase: TL08_08495, TL08_12470.

## Glycine cleavage system (module M00621, complete in this genome)
1) Glycine + Lipoylprotein <=> [Protein]-S8-aminomethyldihydrolipoyllysine + CO2 (R03425, EC 1.4.4.2). Catalysed by glycine cleavage system P protein (glycine dehydrogenase): TL08_10765.
2) [Protein]-S8-aminomethyldihydrolipoyllysine + Tetrahydrofolate <=> Dihydrolipoylprotein + 5,10-Methylenetetrahydrofolate + Ammonia (R04125, EC 2.1.2.10). Catalysed by glycine cleavage system T protein (aminomethyltransferase): TL08_21845.
3) Dihydrolipoylprotein => Lipoylprotein. Dihydrolipoylprotein + NAD+ <=> Lipoylprotein + NADH + H+ (R03815, EC 1.8.1.4). Catalysed by dihydrolipoyl dehydrogenase: TL08_06395, TL08_21865.
4) From the substrate of step 2: Glycine + Tetrahydrofolate => Ammonia + 5,10-Methylenetetrahydrofolate. Glycine + Tetrahydrofolate + NAD+ <=> 5,10-Methylenetetrahydrofolate + Ammonia + CO2 + NADH + H+ (R01221, EC 1.4.1.27). Catalysed by glycine cleavage system P protein (glycine dehydrogenase): TL08_10765; dihydrolipoyl dehydrogenase: TL08_06395, TL08_21865; glycine cleavage system T protein (aminomethyltransferase): TL08_21845; glycine cleavage system H protein: TL08_10740.

## Serine biosynthesis, glycerate-3P => serine (module M00020, complete in this genome)
1) 3-Phospho-D-glycerate => 3-Phosphonooxypyruvate. 3-Phospho-D-glycerate + NAD+ <=> 3-Phosphonooxypyruvate + NADH + H+ (R01513, EC 1.1.1.95). Catalysed by D-3-phosphoglycerate dehydrogenase / 2-oxoglutarate reductase: TL08_22715, TL08_25840.
2) 3-Phosphonooxypyruvate => O-Phospho-L-serine. O-Phospho-L-serine + 2-Oxoglutarate <=> 3-Phosphonooxypyruvate + L-Glutamate (R04173, EC 2.6.1.52). Catalysed by phosphoserine aminotransferase: TL08_25140.
3) O-Phospho-L-serine => L-Serine. O-Phospho-L-serine + H2O <=> L-Serine + Orthophosphate (R00582, EC 3.1.3.3). Catalysed by phosphoserine phosphatase: TL08_06430.

## Reductive pentose phosphate cycle (Calvin cycle) (module M00165, partly present)
1) CO2 + D-Ribulose 1,5-bisphosphate => 3-Phospho-D-glycerate. Reaction R00024. No gene is listed for this step.
2) 3-Phospho-D-glycerate <=> 3-Phospho-D-glyceroyl phosphate. Reaction R01512 (TL08_11630), as in step 7 of module M00001.
3) 3-Phospho-D-glyceroyl phosphate <=> D-Glyceraldehyde 3-phosphate. Reaction R01061 (TL08_11625), as in step 6 of module M00001.
4) D-Glyceraldehyde 3-phosphate <=> Glycerone phosphate. Reaction R01015 (TL08_11635), as in step 5 of module M00001.
5) D-Glyceraldehyde 3-phosphate + Glycerone phosphate <=> D-Fructose 1,6-bisphosphate. Reaction R01068 (TL08_16735, TL08_26195), as in step 4 of module M00001.
6) D-Fructose 1,6-bisphosphate => D-Fructose 6-phosphate. D-Fructose 1,6-bisphosphate + H2O <=> D-Fructose 6-phosphate + Orthophosphate (R00762, EC 3.1.3.11). Catalysed by fructose-1,6-bisphosphatase II: TL08_04170.
7) D-Fructose 6-phosphate + D-Glyceraldehyde 3-phosphate <=> D-Erythrose 4-phosphate + D-Xylulose 5-phosphate. Reaction R01067 (TL08_11700, TL08_15355), as in step 8 of module M00004.
8) D-Erythrose 4-phosphate + Glycerone phosphate => Sedoheptulose 1,7-bisphosphate. Sedoheptulose 1,7-bisphosphate <=> Glycerone phosphate + D-Erythrose 4-phosphate (R01829, EC 4.1.2.13). Catalysed by fructose-bisphosphate aldolase, class II: TL08_16735, TL08_26195.
9) From the product of step 7: D-Erythrose 4-phosphate + D-Fructose 6-phosphate <=> Sedoheptulose 7-phosphate + D-Glyceraldehyde 3-phosphate. Reaction R08575 (TL08_11695), as in step 7 of module M00004.
10) From the product of step 8: Sedoheptulose 1,7-bisphosphate => Sedoheptulose 7-phosphate. Reaction R01845. No gene is listed for this step.
11) Sedoheptulose 7-phosphate + D-Glyceraldehyde 3-phosphate <=> D-Ribose 5-phosphate + D-Xylulose 5-phosphate. Reaction R01641 (TL08_11700, TL08_15355), as in step 6 of module M00004.
12) D-Ribose 5-phosphate <=> D-Ribulose 5-phosphate. Reaction R01056 (TL08_07950), as in step 5 of module M00004.
13) From the product of step 11: D-Xylulose 5-phosphate <=> D-Ribulose 5-phosphate. Reaction R01529 (TL08_11575), as in step 4 of module M00004.
14) D-Ribulose 5-phosphate => D-Ribulose 1,5-bisphosphate. Reaction R01523. No gene is listed for this step.

## Reductive citrate cycle (Arnon-Buchanan cycle) (module M00173, partly present)
1) Acetyl-CoA <=> Pyruvate. 2 Reduced ferredoxin + Acetyl-CoA + CO2 + 2 H+ <=> 2 Oxidized ferredoxin + Pyruvate + CoA (R01196, EC 1.2.7.11). Catalysed by 2-oxoglutarate/2-oxoacid ferredoxin oxidoreductase subunit alpha: TL08_02695; 2-oxoglutarate/2-oxoacid ferredoxin oxidoreductase subunit beta: TL08_02690.
2) Pyruvate => Phosphoenolpyruvate. Reaction R00199 or R00206. No gene is listed for this step.
3) Phosphoenolpyruvate => Oxaloacetate. Reaction R00345. No gene is listed for this step.
  Alternative to steps 2-3: Pyruvate => Oxaloacetate. ATP + Pyruvate + HCO3- <=> ADP + Orthophosphate + Oxaloacetate (R00344, EC 6.4.1.1). Catalysed by pyruvate carboxylase: TL08_22430.
4) Oxaloacetate <=> (S)-Malate. Reaction R00342 (TL08_24505), as in step 10 of module M00009.
5) (S)-Malate <=> Fumarate. Reaction R01082 (TL08_04150), as in step 9 of module M00009.
6) Fumarate <=> Succinate. Reaction R02164 (TL08_24435, TL08_24440, TL08_24425, TL08_24430), as in step 8 of module M00009.
7) Succinate <=> Succinyl-CoA. Reaction R00405 (TL08_24590, TL08_24595), as in step 7 of module M00009.
8) Succinyl-CoA <=> 2-Oxoglutarate. Reaction R01197 (TL08_02695, TL08_02690), as in the alternative to steps 4-5 of module M00009.
9) 2-Oxoglutarate <=> Isocitrate. Reaction R00267 (TL08_24485), as in step 3 of module M00009.
10) Isocitrate => cis-Aconitate. Reaction R01900 (TL08_10835), as in step 2 of module M00009.
11) cis-Aconitate => Citrate. Reaction R01325 (TL08_10835), as in step 2 of module M00009.
12) Citrate => (3S)-Citryl-CoA. Reaction R01322. No gene is listed for this step.
13) (3S)-Citryl-CoA => Oxaloacetate + Acetyl-CoA. Reaction R00354. No gene is listed for this step.

## Photorespiration (module M00532, partly present)
1) D-Ribulose 1,5-bisphosphate => 2-Phosphoglycolate + 3-Phospho-D-glycerate. Reaction R03140. No gene is listed for this step.
2) 2-Phosphoglycolate => Glycolate. Reaction R01334. No gene is listed for this step.
3) Glycolate + Oxygen => Glyoxylate + Hydrogen peroxide. Reaction R00475. No gene is listed for this step.
4) Hydrogen peroxide => Oxygen. 2 Hydrogen peroxide <=> Oxygen + 2 H2O (R00009, EC 1.11.1.6). Catalysed by catalase: TL08_01150, TL08_12310.
5) From the product of step 3: Glyoxylate + L-Glutamate => 2-Oxoglutarate + Glycine. Glycine + 2-Oxoglutarate <=> Glyoxylate + L-Glutamate (R00372, EC 2.6.1.44). Catalysed by alanine-glyoxylate transaminase / serine-glyoxylate transaminase / serine-pyruvate transaminase: TL08_09980.
  Alternative to step 5: Glyoxylate => Glycine. L-Alanine + Glyoxylate <=> Pyruvate + Glycine (R00369, EC 2.6.1.44). Catalysed by alanine-glyoxylate transaminase / serine-glyoxylate transaminase / serine-pyruvate transaminase: TL08_09980.
6) Glycine => L-Serine. 5,10-Methylenetetrahydrofolate + Glycine + H2O <=> Tetrahydrofolate + L-Serine (R00945, EC 2.1.2.1). Catalysed by glycine hydroxymethyltransferase: TL08_07290.
7) L-Serine + Glyoxylate <=> Hydroxypyruvate + Glycine (R00588, EC 2.6.1.45). Catalysed by alanine-glyoxylate transaminase / serine-glyoxylate transaminase / serine-pyruvate transaminase: TL08_09980.
8) Hydroxypyruvate => D-Glycerate. Reaction R01388 or R01392. No gene is listed for this step.
9) D-Glycerate => 3-Phospho-D-glycerate. Reaction R01514. No gene is listed for this step.
10) From the product of step 7: Glycine => Ammonia. Reaction R01221 (TL08_10765, TL08_06395, TL08_21865, TL08_21845, TL08_10740), as in step 4 of module M00621.

## Propanoyl-CoA metabolism, propanoyl-CoA => succinyl-CoA (module M00741, partly present)
1) Propanoyl-CoA => (S)-Methylmalonyl-CoA. ATP + Propanoyl-CoA + HCO3- <=> ADP + Orthophosphate + (S)-Methylmalonyl-CoA (R01859, EC 6.4.1.3). Catalysed by acetyl-CoA/propionyl-CoA/long-chain acyl-CoA carboxylase, biotin carboxylase, biotin carboxyl carrier protein: TL08_23745; propionyl-CoA/long-chain acyl-CoA carboxylase carboxyl transferase subunit: TL08_23620; acyl-CoA carboxylase epsilon subunit: TL08_23625.
2) (S)-Methylmalonyl-CoA => (R)-Methylmalonyl-CoA. (R)-Methylmalonyl-CoA <=> (S)-Methylmalonyl-CoA (R02765, EC 5.1.99.1). Catalysed by methylmalonyl-CoA/ethylmalonyl-CoA epimerase: TL08_07460.
3) (R)-Methylmalonyl-CoA <=> Succinyl-CoA (R00833, EC 5.4.99.2). Catalysed by methylmalonyl-CoA mutase, N-terminal domain: TL08_24020.

## Further reactions
  Acetyl-CoA => Malonyl-CoA. ATP + Acetyl-CoA + HCO3- <=> ADP + Orthophosphate + Malonyl-CoA (R00742, EC 6.4.1.2). Catalysed by acetyl-CoA/propionyl-CoA/long-chain acyl-CoA carboxylase, biotin carboxylase, biotin carboxyl carrier protein: TL08_23745.
  Acetoacetyl-CoA <=> Acetyl-CoA. 2 Acetyl-CoA <=> CoA + Acetoacetyl-CoA (R00238, EC 2.3.1.9). Catalysed by acetyl-CoA C-acetyltransferase: TL08_03860, TL08_07470.
  (2S)-Ethylmalonyl-CoA <=> (2R)-Ethylmalonyl-CoA (R09979, EC 5.1.99.1). Catalysed by methylmalonyl-CoA/ethylmalonyl-CoA epimerase: TL08_07460.
  (S)-Malate <=> Pyruvate. (S)-Malate + NAD+ <=> Pyruvate + CO2 + NADH + H+ (R00214, EC 1.1.1.38). Catalysed by malate dehydrogenase (oxaloacetate-decarboxylating): TL08_23135, TL08_25290.
  5,10-Methylenetetrahydromethanopterin => 5-Methyl-5,6,7,8-tetrahydromethanopterin. 5,10-Methylenetetrahydromethanopterin + Reduced coenzyme F420 <=> 5-Methyl-5,6,7,8-tetrahydromethanopterin + Coenzyme F420 (R04464, EC 1.5.98.2). Catalysed by 5,10-methylenetetrahydromethanopterin reductase: TL08_05110.
  Acetate <=> Acetyl phosphate. ATP + Acetate <=> ADP + Acetyl phosphate (R00315, EC 2.7.2.1). Catalysed by acetate kinase: TL08_11100.
  Acetate => Acetyl-CoA. ATP + Acetate + CoA <=> AMP + Diphosphate + Acetyl-CoA (R00235, EC 6.2.1.1). Catalysed by acetyl-CoA synthetase: TL08_01360.
  10-Formyltetrahydrofolate => 5,10-Methenyltetrahydrofolate. 5,10-Methenyltetrahydrofolate + H2O <=> 10-Formyltetrahydrofolate + H+ (R01655, EC 3.5.4.9). Catalysed by methylenetetrahydrofolate dehydrogenase (NADP+) / methenyltetrahydrofolate cyclohydrolase: TL08_24520; methenyltetrahydrofolate cyclohydrolase: TL08_14060.
  5,10-Methenyltetrahydrofolate => 5,10-Methylenetetrahydrofolate. 5,10-Methylenetetrahydrofolate + NADP+ <=> 5,10-Methenyltetrahydrofolate + NADPH (R01220, EC 1.5.1.5). Catalysed by methylenetetrahydrofolate dehydrogenase (NADP+) / methenyltetrahydrofolate cyclohydrolase: TL08_24520.
  5,10-Methylenetetrahydrofolate => 5-Methyltetrahydrofolate. 5-Methyltetrahydrofolate + NAD+ <=> 5,10-Methylenetetrahydrofolate + NADH + H+ (R07168, EC 1.5.1.54). Catalysed by methylenetetrahydrofolate reductase (NADH): TL08_21550.
  2-Dehydro-3-deoxy-D-gluconate => 2-Dehydro-3-deoxy-6-phospho-D-gluconate. ATP + 2-Dehydro-3-deoxy-D-gluconate <=> ADP + 2-Dehydro-3-deoxy-6-phospho-D-gluconate (R01541, EC 2.7.1.45). Catalysed by 2-dehydro-3-deoxygluconokinase: TL08_12475, TL08_19745.
  D-Ribose 5-phosphate <=> 5-Phospho-alpha-D-ribose 1-diphosphate. ATP + D-Ribose 5-phosphate <=> AMP + 5-Phospho-alpha-D-ribose 1-diphosphate (R01049, EC 2.7.6.1). Catalysed by ribose-phosphate pyrophosphokinase: TL08_03695.
  2-Oxoglutarate <=> L-Glutamate. L-Glutamate + NADP+ + H2O <=> 2-Oxoglutarate + Ammonia + NADPH + H+ (R00248, EC 1.4.1.3). Catalysed by glutamate dehydrogenase (NAD(P)+): TL08_07190.
  (Z)-But-2-ene-1,2,3-tricarboxylate <=> (2S,3R)-3-Hydroxybutane-1,2,3-tricarboxylate. (2S,3R)-3-Hydroxybutane-1,2,3-tricarboxylate <=> (Z)-But-2-ene-1,2,3-tricarboxylate + H2O (R04425, EC 4.2.1.99). Catalysed by aconitate hydratase A / 2-methylisocitrate dehydratase: TL08_10835.
  Pyruvate => Acetyl-CoA. Pyruvate + CoA + NAD+ <=> Acetyl-CoA + CO2 + NADH + H+ (R00209, EC 1.2.1.104). Catalysed by pyruvate dehydrogenase E1 component subunit alpha: TL08_11240; pyruvate dehydrogenase E1 component subunit beta: TL08_11235; pyruvate dehydrogenase E1 component: TL08_22155; dihydrolipoyl dehydrogenase: TL08_06395, TL08_21865; pyruvate dehydrogenase E2 component (dihydrolipoyllysine-residue acetyltransferase): TL08_11230, TL08_21870.
  Crotonoyl-CoA => Butanoyl-CoA. Butanoyl-CoA + NADP+ <=> Crotonoyl-CoA + NADPH + H+ (R09738, EC 1.3.1.86). Catalysed by crotonyl-CoA reductase: TL08_14615.
  (S)-3-Hydroxybutanoyl-CoA <=> Acetoacetyl-CoA. (S)-3-Hydroxybutanoyl-CoA + NADP+ <=> Acetoacetyl-CoA + NADPH + H+ (R01976, EC 1.1.1.157). Catalysed by 3-hydroxybutyryl-CoA dehydrogenase: TL08_14660.
  2-Oxoglutarate => Succinyl-CoA. 2-Oxoglutarate + CoA + NAD+ <=> Succinyl-CoA + CO2 + NADH + H+ (R08549, EC 1.2.1.105). Catalysed by dihydrolipoyl dehydrogenase: TL08_06395, TL08_21865; multifunctional 2-oxoglutarate metabolism enzyme: TL08_23010.
  alpha-D-Glucose 6-phosphate <=> beta-D-Fructose 6-phosphate (R02740, EC 5.3.1.9). Catalysed by glucose-6-phosphate isomerase: TL08_11690.
  L-Serine => Ammonia + Pyruvate. L-Serine <=> Pyruvate + Ammonia (R00220, EC 4.3.1.19). Catalysed by threonine dehydratase: TL08_04010, TL08_22870.
  D-Gluconic acid => 6-Phospho-D-gluconate. ATP + D-Gluconic acid <=> ADP + 6-Phospho-D-gluconate (R01737, EC 2.7.1.12). Catalysed by gluconokinase: TL08_08720.

## Other genes on the map
  TL08_17390: theronine dehydrogenase-like Zn-dependent dehydrogenase [K22969; EC 1.1.1.47]

## Modules complete in this genome
  Serine biosynthesis, glycerate-3P => serine (M00020)
  Citrate cycle, first carbon oxidation, oxaloacetate => 2-oxoglutarate (M00010)
  Citrate cycle, second carbon oxidation, 2-oxoglutarate => oxaloacetate (M00011)
  Glyoxylate cycle (M00012)
  Glycolysis, core module involving three-carbon compounds (M00002)
  Pentose phosphate pathway (Pentose phosphate cycle) (M00004)
  PRPP biosynthesis, ribose-5P => PRPP (M00005)
  Pentose phosphate pathway, oxidative phase, glucose-6P => ribulose-5P (M00006)
  Glycolysis (Embden-Meyerhof pathway), glucose => pyruvate (M00001)
  Pentose phosphate pathway, non-oxidative phase, fructose-6P => ribose-5P (M00007)
  Entner-Doudoroff pathway, glucose-6P => glyceraldehyde-3P + pyruvate (M00008)
  Citrate cycle (TCA cycle, Krebs cycle) (M00009)
  Glycine cleavage system (M00621)
  Pyruvate oxidation, pyruvate => acetyl-CoA (M00307)
